AGORA2 Staphylococcus aureus M0363: ROS detoxification
Organism: Staphylococcus aureus M0363
3 reactions and 8 genes.

- 2 H+ + 2 superoxide -> Hydrogen peroxide + O2 in the cytosol. Superoxide Dismutase (EC 1.15.1.1), encoded by (UGY_RS11295 or UGY_RS04175) or (UGY_RS04175 or UGY_RS11295). KEGG R00275; MetaNetX MNXR104498.
- Hydrogen peroxide + Reduced thioredoxin -> 2 H2O + Oxidized thioredoxin in the cytosol. hydrogen peroxide reductase (thioredoxin) (EC 1.11.1.7), encoded by UGY_RS09285 or UGY_RS13300 or UGY_RS16180 or UGY_RS07425 or UGY_RS07455. MetaNetX MNXR84323.
- 2 Hydrogen peroxide -> 2 H2O + O2 in the cytosol. Hydrogen-Peroxide:Hydrogen-Peroxide Oxidoreductase Ec:1.11.1.6, encoded by UGY_RS10245. MetaNetX MNXR1045.

Genes: UGY_RS11295, UGY_RS04175, UGY_RS09285, UGY_RS13300, UGY_RS16180, UGY_RS07425, UGY_RS07455, UGY_RS10245